Model Exported from COBRA Toolbox (LucianaMartins26/DielModels): Inositol phosphate metabolism
Organism: Arabidopsis thaliana
12 reactions and 25 genes.

reaction | equation | compartment | EC | gene rule | PMID
inositol-3-phosphate synthase isozyme 2 / myo-inositol-1-phosphate synthase 2 / MI-1-P synthase 2 / IPS 2 | Inositol 1-phosphate Day <-> D-Glucose 6-phosphate Day | unknownCompartment3 Day | 5.5.1.4 | MIPS2 or MIPS1 or MIPS3 | -
phosphatidylinositol 3-kinase (PI3K) | 1-Phosphatidyl-D-myo-inositol Day + ATP_c Day -> 1-Phosphatidyl-1D-myo-inositol 3-phosphate Day + ADP_c Day | unknownCompartment3 Day | 2.7.1.137 | VPS34 | -
protein kinase (ADK1) | 1D-myo-Inositol 1,3,4,5,6-pentakisphosphate Day + ATP_c Day -> ADP_c Day + myo-Inositol hexakisphosphate Day | unknownCompartment3 Day | 2.7.1.158 | - | -
ATPI4K ALPHA (Arabidopsis thaliana phosphatidylinositol 4-kinase alpha); inositol or phosphatidylinositol kinase | 1-Phosphatidyl-D-myo-inositol Day + ATP_c Day -> 1-Phosphatidyl-1D-myo-inositol 4-phosphate Day + ADP_c Day | unknownCompartment3 Day | 2.7.1.67 | ATPI4K ALPHA | -
phosphatidylinositol-4-phosphate 5-kinase family protein | 1-Phosphatidyl-1D-myo-inositol 4-phosphate Day + ATP_c Day -> 1-Phosphatidyl-D-myo-inositol 4,5-bisphosphate Day + ADP_c Day | unknownCompartment3 Day | 2.7.1.68 | AT1G10900 or PIP5K1 or AT1G60890 or FAB1C or PIP5K2 or PIP5K3 or PIP5K5 or PIP5K6 or PIP5K9 or FAB1B or PIP5K4 or FAB1A | -
inositol-1(or 4)-monophosphatase, putative / inositol monophosphatase, putative / IMPase, putative | H2O_c Day + Inositol 1-phosphate Day <-> Orthophosphate_c Day + myo-Inositol Day | unknownCompartment3 Day | 3.1.3.25 | VTC4 | -
MIOX1 (MYO-INISITOL OXYGENASE), oxidoreductase | Oxygen_c Day + myo-Inositol Day -> D-Glucuronate Day + H2O_c Day | unknownCompartment3 Day | 1.13.99.1 | MIOX1 or MIOX2 or MIOX4 or MIOX5 | -
inositol-1(or 4)-monophosphatase, putative / inositol monophosphatase, putative / IMPase, putative | H2O_c Day + myo-Inositol 4-phosphate Day -> Orthophosphate_c Day + myo-Inositol Day | unknownCompartment3 Day | 3.1.3.25 | VTC4 | -
inositol-1(or 4)-monophosphatase, putative / inositol monophosphatase, putative / IMPase, putative | 1D-myo-Inositol 3-phosphate Day + H2O_c Day -> Orthophosphate_c Day + myo-Inositol Day | unknownCompartment3 Day | 3.1.3.25 | VTC4 | -
3(2),5-bisphosphate nucleotidase | 1D-myo-Inositol 1,4-bisphosphate Day + H2O_c Day -> Orthophosphate_c Day + myo-Inositol 4-phosphate Day | unknownCompartment3 Day | 3.1.3.57 | SAL1 | -
3(2),5-bisphosphate nucleotidase | 1D-myo-Inositol 1,3,4-trisphosphate Day + H2O_c Day -> D-myo-Inositol 3,4-bisphosphate Day + Orthophosphate_c Day | unknownCompartment3 Day | 3.1.3.57 | SAL1 | -
expressed protein | H2O_c Day + Phosphatidylinositol-3,4,5-trisphosphate Day -> 1-Phosphatidyl-D-myo-inositol 4,5-bisphosphate Day + Orthophosphate_c Day | unknownCompartment3 Day | 3.1.3.67 | PEN2 or PEN3 | -

Genes: MIPS2, MIPS1, MIPS3, VTC4, VPS34, SAL1, AT1G10900, PIP5K1, AT1G60890, FAB1C, PIP5K2, PIP5K3, PIP5K5, PIP5K6, PIP5K9, FAB1B, PIP5K4, FAB1A, PEN2, PEN3, ATPI4K ALPHA, MIOX1, MIOX2, MIOX4, MIOX5